A KEGG organism pathway
Organism: Escherichia coli ABU 83972 (Prokaryotes > Bacteria > Enterobacteria > Escherichia)
The steps and any description are KEGG's general ones. This genome's genes are matched to them by orthology.

Reaction sequence 1:
1. L-Arginine => N2-Succinyl-L-arginine. Succinyl-CoA + L-Arginine <=> CoA + N2-Succinyl-L-arginine (R00832, EC 2.3.1.109). Catalysed by arginine N-succinyltransferase: astA (ECABU_c20040).
2. N2-Succinyl-L-arginine => N2-Succinyl-L-ornithine. N2-Succinyl-L-arginine + 2 H2O <=> N2-Succinyl-L-ornithine + CO2 + 2 Ammonia (R04189, EC 3.5.3.23). Catalysed by succinylarginine dihydrolase: astB (ECABU_c20020).
3. N2-Succinyl-L-ornithine => N-Succinyl-L-glutamate 5-semialdehyde. N2-Succinyl-L-ornithine + 2-Oxoglutarate <=> N-Succinyl-L-glutamate 5-semialdehyde + L-Glutamate (R04217, EC 2.6.1.81). Catalysed by succinylornithine aminotransferase: astC (ECABU_c20050).
4. N-Succinyl-L-glutamate 5-semialdehyde => N-Succinyl-L-glutamate. N-Succinyl-L-glutamate 5-semialdehyde + NAD+ + H2O <=> N-Succinyl-L-glutamate + NADH + H+ (R05049, EC 1.2.1.71). Catalysed by succinylglutamic semialdehyde dehydrogenase: astD (ECABU_c20030).
5. N-Succinyl-L-glutamate => L-Glutamate. N-Succinyl-L-glutamate + H2O <=> L-Glutamate + Succinate (R00411, EC 3.5.1.96). Catalysed by succinylglutamate desuccinylase: astE (ECABU_c20010).

Reaction sequence 2:
1. L-Arginine => Agmatine. L-Arginine <=> Agmatine + CO2 (R00566, EC 4.1.1.19). Catalysed by arginine decarboxylase: adiA (ECABU_c46700); arginine decarboxylase: speA (ECABU_c32250).
2. Agmatine => Putrescine. Agmatine + H2O <=> Putrescine + Urea (R01157, EC 3.5.3.11). Catalysed by agmatinase: speB (ECABU_c32230).
3. New starting compound: S-Adenosyl-L-methionine => S-Adenosylmethioninamine. S-Adenosyl-L-methionine + H+ <=> S-Adenosylmethioninamine + CO2 (R00178, EC 4.1.1.50). Catalysed by S-adenosylmethionine decarboxylase: speD (ECABU_c01330).
4. S-Adenosylmethioninamine + Putrescine => Spermidine. S-Adenosylmethioninamine + Putrescine <=> 5'-Methylthioadenosine + Spermidine (R01920, EC 2.5.1.16). Catalysed by spermidine synthase: speE (ECABU_c01340).

Reaction sequence 3:
1. L-Glutamate => L-Glutamyl 5-phosphate. ATP + L-Glutamate <=> ADP + L-Glutamyl 5-phosphate (R00239, EC 2.7.2.11). Catalysed by glutamate 5-kinase: proB (ECABU_c03430).
2. L-Glutamyl 5-phosphate => L-Glutamate 5-semialdehyde. L-Glutamate 5-semialdehyde + Orthophosphate + NADP+ <=> L-Glutamyl 5-phosphate + NADPH + H+ (R03313, EC 1.2.1.41). Catalysed by glutamate-5-semialdehyde dehydrogenase: proA (ECABU_c03440).
3. L-Glutamate 5-semialdehyde <=> (S)-1-Pyrroline-5-carboxylate. L-Glutamate 5-semialdehyde <=> (S)-1-Pyrroline-5-carboxylate + H2O (R03314). Non-enzymatic.
4. (S)-1-Pyrroline-5-carboxylate <=> L-Proline. L-Proline + NADP+ <=> (S)-1-Pyrroline-5-carboxylate + NADPH + H+ (R01251, EC 1.5.1.2). Catalysed by pyrroline-5-carboxylate reductase: proC (ECABU_c04640).

Reaction sequence 4:
1. L-Proline => (S)-1-Pyrroline-5-carboxylate. L-Proline + Quinone <=> (S)-1-Pyrroline-5-carboxylate + Hydroquinone (R01253, EC 1.5.5.2). Catalysed by RHH-type transcriptional regulator, proline utilization regulon repressor / proline dehydrogenase / delta 1-pyrroline-5-carboxylate dehydrogenase: putA (ECABU_c10410).
2. (S)-1-Pyrroline-5-carboxylate <=> L-Glutamate 5-semialdehyde. L-Glutamate 5-semialdehyde <=> (S)-1-Pyrroline-5-carboxylate + H2O (R03314). Non-enzymatic.
3. L-Glutamate 5-semialdehyde => L-Glutamate. L-Glutamate 5-semialdehyde + NADP+ + H2O <=> L-Glutamate + NADPH + H+ (R13148, EC 1.2.1.88). Catalysed by RHH-type transcriptional regulator, proline utilization regulon repressor / proline dehydrogenase / delta 1-pyrroline-5-carboxylate dehydrogenase: putA.

Further reactions:
(S)-1-Pyrroline-5-carboxylate <=> L-Proline. L-Proline + NAD+ <=> (S)-1-Pyrroline-5-carboxylate + NADH + H+ (R01248, EC 1.5.1.2). Catalysed by pyrroline-5-carboxylate reductase: proC.
L-Ornithine => Putrescine. L-Ornithine <=> Putrescine + CO2 (R00670, EC 4.1.1.17). Catalysed by ornithine decarboxylase: speC (ECABU_c32530), speF (ECABU_c07440).
4-Aminobutyraldehyde => 4-Aminobutanoate. 4-Aminobutyraldehyde + NAD+ + H2O <=> 4-Aminobutanoate + NADH + H+ (R02549, EC 1.2.1.19). Catalysed by aminobutyraldehyde dehydrogenase: ydcW (ECABU_c16740).
Putrescine => N-Acetylputrescine. Acetyl-CoA + Putrescine <=> CoA + N-Acetylputrescine (R01154, EC 2.3.1.57). Catalysed by diamine N-acetyltransferase: speG (ECABU_c17800).
Putrescine => 4-Aminobutyraldehyde. Putrescine + 2-Oxoglutarate <=> 4-Aminobutyraldehyde + L-Glutamate (R01155, EC 2.6.1.82). Catalysed by putrescine aminotransferase: ygjG (ECABU_c34930).
Creatinine => N-Methylhydantoin. Creatinine + H2O <=> N-Methylhydantoin + Ammonia (R02922, EC 3.5.4.21). Catalysed by cytosine/creatinine deaminase: codA (ECABU_c04310).
L-Glutamate 5-semialdehyde => L-Glutamate. L-Glutamate 5-semialdehyde + NAD+ + H2O <=> L-Glutamate + NADH + H+ (R00245, EC 1.2.1.88). Catalysed by RHH-type transcriptional regulator, proline utilization regulon repressor / proline dehydrogenase / delta 1-pyrroline-5-carboxylate dehydrogenase: putA.
(S)-1-Pyrroline-5-carboxylate => L-Glutamate. (S)-1-Pyrroline-5-carboxylate + NAD+ + 2 H2O <=> L-Glutamate + NADH + H+ (R00707, EC 1.2.1.88). Catalysed by RHH-type transcriptional regulator, proline utilization regulon repressor / proline dehydrogenase / delta 1-pyrroline-5-carboxylate dehydrogenase: putA.
L-1-Pyrroline-3-hydroxy-5-carboxylate => Hydroxyproline. Hydroxyproline + NAD+ <=> L-1-Pyrroline-3-hydroxy-5-carboxylate + NADH + H+ (R03291, EC 1.5.1.2). Catalysed by pyrroline-5-carboxylate reductase: proC.
L-1-Pyrroline-3-hydroxy-5-carboxylate => Hydroxyproline. Hydroxyproline + NADP+ <=> L-1-Pyrroline-3-hydroxy-5-carboxylate + NADPH + H+ (R03293, EC 1.5.1.2). Catalysed by pyrroline-5-carboxylate reductase: proC.
L-4-Hydroxyglutamate semialdehyde => L-erythro-4-Hydroxyglutamate. L-erythro-4-Hydroxyglutamate + NADH + H+ <=> L-4-Hydroxyglutamate semialdehyde + NAD+ + H2O (R05051, EC 1.2.1.88). Catalysed by RHH-type transcriptional regulator, proline utilization regulon repressor / proline dehydrogenase / delta 1-pyrroline-5-carboxylate dehydrogenase: putA.
L-erythro-4-Hydroxyglutamate => (4R)-4-Hydroxy-2-oxoglutarate. L-erythro-4-Hydroxyglutamate + 2-Oxoglutarate <=> (4R)-4-Hydroxy-2-oxoglutarate + L-Glutamate (R05052, EC 2.6.1.1). Catalysed by aspartate aminotransferase: aspC (ECABU_c09670).
L-1-Pyrroline-3-hydroxy-5-carboxylate => L-erythro-4-Hydroxyglutamate. L-1-Pyrroline-3-hydroxy-5-carboxylate + NAD+ + 2 H2O <=> L-erythro-4-Hydroxyglutamate + NADH + H+ (R04444, EC 1.2.1.88). Catalysed by RHH-type transcriptional regulator, proline utilization regulon repressor / proline dehydrogenase / delta 1-pyrroline-5-carboxylate dehydrogenase: putA.
L-1-Pyrroline-3-hydroxy-5-carboxylate => L-erythro-4-Hydroxyglutamate. L-1-Pyrroline-3-hydroxy-5-carboxylate + NADP+ + 2 H2O <=> L-erythro-4-Hydroxyglutamate + NADPH + H+ (R04445, EC 1.2.1.88). Catalysed by RHH-type transcriptional regulator, proline utilization regulon repressor / proline dehydrogenase / delta 1-pyrroline-5-carboxylate dehydrogenase: putA.

This pathway is Arginine and proline metabolism - Escherichia coli ABU 83972.
KEGG pathway eab00330
Class: Metabolism > Amino acid metabolism

Modules complete in this genome:
Polyamine biosynthesis, arginine => agmatine => putrescine => spermidine (M00133)
Proline biosynthesis, glutamate => proline (M00015)
Arginine succinyltransferase pathway, arginine => glutamate (M00879)
Proline degradation, proline => glutamate (M00970)
